# O-Antigen nucleotide sugar biosynthesis - Geobacillus sp. 12AMOR1
KEGG pathway gea00541
Organism: Geobacillus sp. 12AMOR1 (Prokaryotes > Bacteria > Bacilli > Geobacillus)
Projected from a reference pathway through KEGG orthologs, so not all of it need apply to this organism.
Class: Metabolism > Glycan biosynthesis and metabolism

## Reactions
UDP-glucose => UDP-glucuronate. UDP-glucose + H2O + 2 NAD+ <=> UDP-glucuronate + 2 NADH + 2 H+ (R00286, EC 1.1.1.22). Catalysed by UDPglucose 6-dehydrogenase: ywqF_1 (GARCT_00815), ywqF_2 (GARCT_03271).
UDP-N-acetyl-alpha-D-glucosamine <=> UDP-N-acetyl-D-mannosamine (R00420, EC 5.1.3.14). Catalysed by UDP-N-acetylglucosamine 2-epimerase (non-hydrolysing): mnaA (GARCT_03227).
D-Mannose 1-phosphate <=> GDP-mannose. GTP + D-Mannose 1-phosphate <=> Diphosphate + GDP-mannose (R00885, EC 2.7.7.13). Catalysed by mannose-1-phosphate guanylyltransferase: hddC (GARCT_00407).
D-Glucose 1-phosphate <=> UDP-glucose. UTP + D-Glucose 1-phosphate <=> Diphosphate + UDP-glucose (R00289, EC 2.7.7.9). Catalysed by UTP--glucose-1-phosphate uridylyltransferase: gtaB_1 (GARCT_00816), gtaB_2 (GARCT_03215), gtaB_3 (GARCT_03286).
N-Acetyl-alpha-D-glucosamine 1-phosphate => UDP-N-acetyl-alpha-D-glucosamine. UTP + N-Acetyl-alpha-D-glucosamine 1-phosphate <=> Diphosphate + UDP-N-acetyl-alpha-D-glucosamine (R00416, EC 2.7.7.23). Catalysed by bifunctional UDP-N-acetylglucosamine pyrophosphorylase / glucosamine-1-phosphate N-acetyltransferase: glmU (GARCT_00053).
